Cardiolipin Biosynthesis CL(a-13:0/i-20:0/i-16:0/i-22:0) (SMP0048029, PW048935)

Organism: Homo sapiens
Category: Disease

Description
Cardiolipin (CL) is an important component of the inner mitochondrial membrane where it constitutes about 20% of the total lipid composition. It is essential for the optimal function of numerous enzymes that are involved in mitochondrial energy metabolism. (Wikipedia) Cardiolipin biosynthesis occurs mainly in the mitochondria, but there also exists an alternative synthesis route for CDP-diacylglycerol that takes place in the endoplasmic reticulum. This second route may supplement this pathway. All membrane-localized enzymes are coloured dark green in the image. First, dihydroxyacetone phosphate (or glycerone phosphate) from glycolysis is used by the cytosolic enzyme glycerol-3-phosphate dehydrogenase [NAD(+)] to synthesize sn-glycerol 3-phosphate. Second, the mitochondrial outer membrane enzyme glycerol-3-phosphate acyltransferase esterifies an acyl-group to the sn-1 position of sn-glycerol 3-phosphate to form 1-acyl-sn-glycerol 3-phosphate (lysophosphatidic acid or LPA). Third, the enzyme 1-acyl-sn-glycerol-3-phosphate acyltransferase converts LPA into phosphatidic acid (PA or 1,2-diacyl-sn-glycerol 3-phosphate) by esterifying an acyl-group to the sn-2 position of the glycerol backbone. PA is then transferred to the inner mitochondrial membrane to continue cardiolipin synthesis. Fourth, magnesium-dependent phosphatidate cytidylyltransferase catalyzes the conversion of PA into CDP-diacylglycerol. Fifth, CDP-diacylglycerol--glycerol-3-phosphate 3-phosphatidyltransferase synthesizes phosphatidylglycerophosphate (PGP). Sixth, phosphatidylglycerophosphatase and protein-tyrosine phosphatase dephosphorylates PGP to form phosphatidylglycerol (PG). Last, cardiolipin synthase catalyzes the synthesis of cardiolipin by transferring a phosphatidyl group from a second CDP-diacylglycerol to PG. It requires a divalent metal cation cofactor. Newly synthesized cardiolipins undergo remodeling, a process carried out by the enzyme tafazzin. A mutated tafazzin gene disrupts this post-synthetic remodeling and causes Barth syndrome (BTHS), an X-linked human disease (PMID: 16973164). BTHS patients seem to lack acyl specificity and consequently, many potential cardiolipin species can exist (PMID: 16226238).

Proteins
Phosphatidate cytidylyltransferase 2 (CDS2, O95674); Cardiolipin synthase (CRLS1, Q9UJA2); CDP-diacylglycerol--glycerol-3-phosphate 3-phosphatidyltransferase, mitochondrial (PGS1, Q32NB8); Glycerol-3-phosphate acyltransferase 1, mitochondrial (GPAM, Q9HCL2); Glycerol-3-phosphate dehydrogenase [NAD(+)], cytoplasmic (GPD1, P21695); Phosphatidylglycerophosphatase and protein-tyrosine phosphatase 1 (PTPMT1, Q8WUK0); 1-acyl-sn-glycerol-3-phosphate acyltransferase epsilon (AGPAT5, Q9NUQ2)

Metabolites
Anteisotridecanoyl-CoA; CDP-DG(a-13:0/i-20:0); CDP-DG(i-16:0/i-22:0); CL(a-13:0/i-20:0/i-16:0/i-22:0); Coenzyme A; Cytidine monophosphate; Cytidine triphosphate; Dihydroxyacetone phosphate; Glycerol 3-phosphate; Hydrogen Ion; Isoeicosanoyl-CoA; LPA(a-13:0/0:0); NAD; NADH; PA(a-13:0/i-20:0); PG(a-13:0/i-20:0); PGP(a-13:0/i-20:0); Phosphate; Pyrophosphate; Water

Reactions
1. NADH + Dihydroxyacetone phosphate + Hydrogen Ion => NAD + Glycerol 3-phosphate; catalysed by Glycerol-3-phosphate dehydrogenase [NAD(+)], cytoplasmic (GPD1)
2. Anteisotridecanoyl-CoA + Glycerol 3-phosphate => Coenzyme A + LPA(a-13:0/0:0); catalysed by Glycerol-3-phosphate acyltransferase 1, mitochondrial (GPAM)
3. LPA(a-13:0/0:0) + Isoeicosanoyl-CoA => Coenzyme A + PA(a-13:0/i-20:0); catalysed by 1-acyl-sn-glycerol-3-phosphate acyltransferase epsilon (AGPAT5)
4. Cytidine triphosphate + PA(a-13:0/i-20:0) => CDP-DG(a-13:0/i-20:0) + Pyrophosphate; catalysed by Phosphatidate cytidylyltransferase 2 (CDS2); EC 2.7.7.41
5. CDP-DG(a-13:0/i-20:0) + Glycerol 3-phosphate => Cytidine monophosphate + PGP(a-13:0/i-20:0); catalysed by CDP-diacylglycerol--glycerol-3-phosphate 3-phosphatidyltransferase, mitochondrial (PGS1); EC 2.7.8.5
6. Water + PGP(a-13:0/i-20:0) => PG(a-13:0/i-20:0) + Phosphate; catalysed by Phosphatidylglycerophosphatase and protein-tyrosine phosphatase 1 (PTPMT1)
7. CDP-DG(i-16:0/i-22:0) + PG(a-13:0/i-20:0) => Cytidine monophosphate + CL(a-13:0/i-20:0/i-16:0/i-22:0); catalysed by Cardiolipin synthase (CRLS1)

Linked pathways
Glycolysis via Dihydroxyacetone phosphate

References
PMID 16678169, PMID 21173190, PMID 22409430, PMID 18238778, PMID 16460752, PMID 24549054, PMID 7772607, PMID 14702039, PMID 17974005